KBase model GCF_000006865.1: Peptidoglycan biosynthesis
Organism: Lactococcus lactis subsp. lactis Il1403
7 reactions and 4 genes.
The model file names no subsystems; reactions are grouped by the subsystem or pathway that their identifiers have in BiGG, VMH, KEGG or MetaCyc, so a group may be only a fragment of its pathway.

- H2O + Bactoprenyl diphosphate -> Phosphate + 2 H+ + Undecaprenylphosphate in the cytosol. Undecaprenyl-diphosphate phosphohydrolase (EC 3.6.1.27), encoded by L58643.
- Undecaprenylphosphate + UDPMurAc(oyl-L-Ala-D-gamma-Glu-L-Lys-D-Ala-D-Ala) <-> UMP + MurAc(oyl-L-Ala-D-gamma-Glu-L-Lys-D-Ala-D-Ala)-diphospho- undecaprenol in the cytosol. UDPMurAc(oyl-L-Ala-D-gamma-Glu-L-Lys-D-Ala-D-Ala):undecaprenyl-phosphate phospho-N-acetylmuramoyl-pentapeptide-transferase (EC 2.7.8.13), encoded by L91444.
- Undecaprenylphosphate + UDP-N-acetylmuramoyl-L-alanyl-D-glutamyl-6-carboxy-L-lysyl-D-alanyl- D-alanine <-> UMP + Undecaprenyl-diphospho-N-acetylmuramoyl-L-alanyl-D-glutamyl-meso-2-6-diaminopimeloyl-D-alanyl-D-alanine in the cytosol. UDP-N-acetylmuramoyl-L-alanyl-gamma-D-glutamyl-meso-2,6-diaminopimeloyl-D-alanyl-D-alanine:undecaprenyl-phosphate phospho-N-acetylmuramoyl-pentapeptide-transferase (EC 2.7.8.13), encoded by L91444.
- UDP-N-acetylglucosamine + Undecaprenyl-diphospho-N-acetylmuramoyl-L-alanyl-D-glutamyl-meso-2-6-diaminopimeloyl-D-alanyl-D-alanine <-> UDP + Undecaprenyl-diphospho-N-acetylmuramoyl--N-acetylglucosamine-L-ala-D-glu-meso-2-6-diaminopimeloyl-D-ala-D-ala in the cytosol. UDP-N-acetyl-D-glucosamine:undecaprenyl-diphospho-N-acetylmuramoyl-L-alanyl-gamma-D-glutamyl-meso-2,6-diaminopimeloyl-D-alanyl-D-alanine 4-beta-N-acetylglucosaminlytransferase (EC 2.4.1.227), encoded by L0238.
- ATP + NH3 + Undecaprenyl-diphospho-N-acetylmuramoyl--N-acetylglucosamine-L-ala-D-glu-meso-2-6-diaminopimeloyl-D-ala-D-ala -> ADP + Phosphate + H+ + Undecaprenyl-diphospho-N-acetylmuramoyl-(N-acetylglucosamine)-L-alanyl-D-glutaminyl-meso-2,6-diaminopimeloyl-D-alanyl-D-alanine in the cytosol. Undecaprenyl-diphospho-N-acetylmuramoyl-(N-acetylglucosamine)- (EC 6.3.1.2), encoded by L0118.
- UDP-N-acetylglucosamine + MurAc(oyl-L-Ala-D-gamma-Glu-L-Lys-D-Ala-D-Ala)-diphospho- undecaprenol <-> UDP + Undecaprenyl-diphospho-N-acetylmuramoyl-(N-acetylglucosamine)-L-alanyl-gamma-D-glutamyl-L-lysyl-D-alanyl-D-alanine in the cytosol. UDP-N-acetyl-D-glucosamine:N-acetyl-alpha-D-muramyl(oyl-L-Ala-gamma-D-Glu-L-Lys-D-Ala-D-Ala)-diphosphoundecaprenol 4-beta-N-acetylglucosaminlytransferase (EC 2.4.1.227), encoded by L0238.
- ATP + NH3 + Undecaprenyl-diphospho-N-acetylmuramoyl-(N-acetylglucosamine)-L-alanyl-gamma-D-glutamyl-L-lysyl-D-alanyl-D-alanine -> ADP + Phosphate + H+ + Undecaprenyl-diphospho-N-acetylmuramoyl-(N-acetylglucosamine)-L-alanyl-D-isoglutaminyl-L-lysyl-D-alanyl-D-alanine in the cytosol. Undecaprenyl-diphospho-N-acetylmuramoyl-(N-acetylglucosamine)-L-alanyl-gamma-D-glutamyl-L-lysyl-D-alanyl-D-alanine:ammonia ligase (ADP-forming) (EC 6.3.5.-), encoded by L0118.

Genes: L0238, L91444, L0118, L58643